Cardiolipin Biosynthesis CL(18:1(9Z)/18:2(9Z,11Z)/16:0/18:2(9Z,12Z)) (PW216427)

Organism: Homo sapiens
Category: Metabolic

Reactions among these elements:
1. Dihydroxyacetone phosphate + NADH => Glycerol 3-phosphate + NAD; catalysed by Glycerol-3-phosphate dehydrogenase [NAD(+)], cytoplasmic (GPD1)
2. Oleoyl-CoA + Glycerol 3-phosphate => Coenzyme A + LysoPA(18:1(9Z)/0:0); catalysed by Glycerol-3-phosphate acyltransferase (GPAM), glycerol-3-phosphate acyltransferase

Proteins:
Glycerol-3-phosphate dehydrogenase [NAD(+)], cytoplasmic (GPD1, P21695); 1-Acyl-sn-glycerol-3-phosphate acyltransferase epsilon (AGPAT5, Q9NUQ2); Phosphatidate cytidylyltransferase 2 (CDS2, O95674); CDP-diacylglycerol--glycerol-3-phosphate 3-phosphatidyltransferase, mitochondrial (PGS1, Q32NB8); Phosphatidylglycerophosphatase and protein-tyrosine phosphatase 1 (PTPMT1, Q8WUK0); Cardiolipin synthase (CRLS1, Q9UJA2); Glycerol-3-phosphate acyltransferase

Genes in the diagram:
GPAM

Metabolites:
(9Z,11Z)-Octadecadienoyl-CoA; CDP-DG(16:0/18:2(9Z,12Z)); Coenzyme A; Cytidine monophosphate; Cytidine triphosphate; Dihydroxyacetone phosphate; Glycerol 3-phosphate; Hydrogen Ion; LysoPA(18:1(9Z)/0:0); NAD; NADH; Oleoyl-CoA; PG(16:0/16:0); Phosphate; Pyrophosphate; Water

Summary:
Cardiolipin (CL) is an important component of the inner mitochondrial membrane where it constitutes about 20% of the total lipid composition. It is essential for the optimal function of numerous enzymes that are involved in mitochondrial energy metabolism (Wikipedia). Cardiolipin biosynthesis occurs mainly in the mitochondria, but there also exists an alternative synthesis route for CDP-diacylglycerol that takes place in the endoplasmic reticulum. This second route may supplement this pathway. All membrane-localized enzymes are coloured dark green in the image. First, dihydroxyacetone phosphate (or glycerone phosphate) from glycolysis is used by the cytosolic enzyme glycerol-3-phosphate dehydrogenase [NAD(+)] to synthesize sn-glycerol 3-phosphate. Second, the mitochondrial outer membrane enzyme glycerol-3-phosphate acyltransferase esterifies an acyl-group to the sn-1 position of sn-glycerol 3-phosphate to form 1-acyl-sn-glycerol 3-phosphate (lysophosphatidic acid or LPA). Third, the enzyme 1-acyl-sn-glycerol-3-phosphate acyltransferase converts LPA into phosphatidic acid (PA or 1,2-diacyl-sn-glycerol 3-phosphate) by esterifying an acyl-group to the sn-2 position of the glycerol backbone. PA is then transferred to the inner mitochondrial membrane to continue cardiolipin synthesis. Fourth, magnesium-dependent phosphatidate cytidylyltransferase catalyzes the conversion of PA into CDP-diacylglycerol. Fifth, CDP-diacylglycerol--glycerol-3-phosphate 3-phosphatidyltransferase synthesizes phosphatidylglycerophosphate (PGP). Sixth, phosphatidylglycerophosphatase and protein-tyrosine phosphatase dephosphorylates PGP to form phosphatidylglycerol (PG). Last, cardiolipin synthase catalyzes the synthesis of cardiolipin by transferring a phosphatidyl group from a second CDP-diacylglycerol to PG. It requires a divalent metal cation cofactor.

References:
PMID 16678169, PMID 21173190, PMID 22409430, PMID 18238778, PMID 16460752